Model Exported from COBRA Toolbox (emilpaulitz/PCM): Lysine biosynthesis
Organism: an organism or community that the file does not name
7 reactions and 8 genes.

1. ATP:L-aspartate 4-phosphotransferase (R00480), EC 2.7.2.4
   Adenosine 5-triphosphate + Aspartate -> Adenosine 5-diphosphate + Aspartyl-4-phosphate  (chloroplast)
   Genes: LOC109823820 or LOC109824940 or LOC109842972 or LOC109850085

2. L-Aspartate-4-semialdehyde:NADP+ oxidoreductase (phosphorylating) (R02291), EC 1.2.1.11
   Nicotinamide adenine dinucleotide phosphate + Orthophosphate + Aspartate 4-semialdehyde <-> Nicotinamide adenine dinucleotide phosphate - reduced + H+, proton + Aspartyl-4-phosphate  (chloroplast)

3. L-Homoserine:NAD+ oxidoreductase (R01773), EC 1.1.1.3
   Nicotinamide adenine dinucleotide + Homoserine <-> Nicotinamide adenine dinucleotide - reduced + H+, proton + Aspartate 4-semialdehyde  (chloroplast)

4. 2,3,4,5-tetrahydrodipicolinate:NAD+ 4-oxidoreductase (R04198), EC 1.17.1.8
   H2O, water + Nicotinamide adenine dinucleotide + 2,3,4,5-Tetrahydrodipicolinate <-> Nicotinamide adenine dinucleotide - reduced + H+, proton + (2S,4S)-4-Hydroxy-2,3,4,5-tetrahydrodipicolinate  (chloroplast)
   Genes: LOC109836869

5. 2,3,4,5-tetrahydrodipicolinate:NADP+ 4-oxidoreductase (R04199), EC 1.17.1.8
   H2O, water + Nicotinamide adenine dinucleotide phosphate + 2,3,4,5-Tetrahydrodipicolinate <-> Nicotinamide adenine dinucleotide phosphate - reduced + H+, proton + (2S,4S)-4-Hydroxy-2,3,4,5-tetrahydrodipicolinate  (chloroplast)
   Genes: LOC109836869

6. LL-2,6-diaminoheptanedioate:2-oxoglutarate aminotransferase (R07613), EC 2.6.1.83
   alpha-Ketoglutarate, 2-Oxoglutarate + Diaminopimelate <-> H2O, water + Glutamate + H+, proton + 2,3,4,5-Tetrahydrodipicolinate  (chloroplast)
   Genes: LOC109851350 or lcl_NC_033795.1_prot_XP_020254357.1_2645

7. LL-2,6-Diaminoheptanedioate 2-epimerase (R02735), EC 5.1.1.7
   Diaminopimelate <-> meso-Diaminopimelate  (chloroplast)
   Genes: LOC109819887